Gut microbiome atlas model msp_0349: Chlorocyclohexane and chlorobenzene degradation
Organism: Bacteroides sp. An19 & An51A & An269 & An279 & CAG:702 (metagenomic species pangenome msp_0349)
5 reactions.
The model file names no subsystems; reactions are grouped by the subsystem or pathway that their identifiers have in BiGG, VMH, KEGG or MetaCyc, so a group may be only a fragment of its pathway.

1. Chloroacetic acid halidohydrolase (rxn03599), EC 3.8.1.2, 3.8.1.3
   H2O + Chloroacetic acid <-> H+ + Cl- + Glycolate  (cytosol)

2. 1,3,4,6-Tetrachloro-1,4-cyclohexadiene chlorohydrolase (rxn03670), EC 3.8.1.5
   H2O + 1,3,4,6-Tetrachloro-1,4-cyclohexadiene <-> H+ + Cl- + 2,4,5-Trichloro-2,5-cyclohexadiene-1-ol  (cytosol)

3. rxn03671, EC 3.8.1.5
   H2O + 2,4,5-Trichloro-2,5-cyclohexadiene-1-ol <-> H+ + Cl- + 2,5-Dichloro-2,5-cyclohexadiene-1,4-diol  (cytosol)

4. beta-hexachlorocyclohexane halidohydrolase (rxn07484), EC 3.8.1.5
   H2O + beta-BHC <-> H+ + Cl- + beta-2,3,4,5,6-Pentachlorocyclohexanol  (cytosol)

5. beta-2,3,4,5,6-Pentachlorocyclohexanol halidohydrolase (rxn07485), EC 3.8.1.5
   H2O + beta-2,3,4,5,6-Pentachlorocyclohexanol <-> H+ + Cl- + beta-2,3,5,6-Tetrachloro-1,4-cyclohexanediol  (cytosol)